nies144 (asaldivar93/haematococcus_lacustris): G_Arginine and proline metabolism;Urea cycle and metabolism of amino groups
Organism: an organism or community that the file does not name
5 reactions and 2 genes.

1. glutamate 5-kinase, EC 2.7.2.11
   ATP + L-Glutamate → ADP + L-Glutamate 5-phosphate  (cytoplasm)

2. ornithine carbamoyltransferase, EC 2.1.3.3
   Carbamoyl phosphate + L-Ornithine → L-Citrulline + Phosphate  (cytoplasm)
   Genes: GFH21311.1

3. argininosuccinate synthase, EC 6.3.4.5
   L-Aspartate + ATP + L-Citrulline → AMP + N(omega)-(L-Arginino)succinate + 2 H+ + Diphosphate  (cytoplasm)
   Genes: GFH08345.1 or GFH08345.1

4. ornithine carbamoyltransferase, chloroplast, EC 2.1.3.3
   Carbamoyl phosphate + L-Ornithine ⇌ L-Citrulline + Phosphate  (chloroplast)
   Genes: GFH21311.1

5. ornithine carbamoyltransferase, mitochondrial, EC 2.1.3.3
   Carbamoyl phosphate + L-Ornithine ⇌ L-Citrulline + Phosphate  (mitochondrion)
   Genes: GFH21311.1

Genes: GFH08345.1, GFH21311.1